One subsystem of Methanosarcina barkeri MS_GCF_000970025.1.seed (wupeng1998/PEAR), a genome-scale metabolic model of Methanosarcina barkeri MS: 3 reactions and 2 genes.
The model file names no subsystems; reactions are grouped by the subsystem or pathway that their identifiers have in BiGG, VMH, KEGG or MetaCyc, so a group may be only a fragment of its pathway.

1. glutarate-semialdehyde:NAD+ oxidoreductase, EC 1.2.1.20
   H2O + NAD + 5-Oxopentanoate -> NADH + 2 H+ + Glutarate  (cytosol)
   Genes: MSBRM_RS16240 [WP_176722180.1]

2. L-Lysine 2,3-aminomutase, EC 5.4.3.2
   L-Lysine <-> L-beta-Lysine  (cytosol)
   Genes: kamA [WP_048156472.1]

3. 6-Amino-2-oxohexanoate cyclation
   2-Oxo-6-aminocaproate -> H2O + H+ + delta1-Piperideine-2-carboxylate  (cytosol)

Genes: MSBRM_RS16240, kamA

Subsystem: Lysine degradation